Inositol phosphate metabolism in Starkeya novella (strain ATCC 8093 / DSM 506 / CCM 1077 / IAM 12100 / NBRC 12443 / NCIB 9113)
Subsystem of Path2Models BMID000000140370, a genome-scale metabolic model of Starkeya novella (strain ATCC 8093 / DSM 506 / CCM 1077 / IAM 12100 / NBRC 12443 / NCIB 9113). It holds 7 reactions and 10 genes.
The model assigns no subsystems; reactions are grouped by the KEGG pathway of their KEGG reaction, so a group may be only a fragment of its pathway. Arrows are two-way because the pipeline did not curate directions.

- glycerone phosphate <-> D-glyceraldehyde 3-phosphate in the intracellular. D-glyceraldehyde-3-phosphate aldose-ketose-isomerase (EC 5.3.1.1), encoded by Snov_1812 or MetaCyc_GCS4_1835_MONOMER.
- H2O + 1D-myo-inositol 4-phosphate(2-) <-> myo-inositol + phosphate in the intracellular. 1D-myo-Inositol 4-phosphate phosphohydrolase (EC 3.1.3.25), encoded by Snov_2708 or Snov_3066 or Snov_3995 or MetaCyc_GCS4_431_MONOMER.
- H2O + 1D-myo-inositol 3-phosphate(2-) <-> myo-inositol + phosphate in the intracellular. 1D-myo-Inositol 3-phosphate phosphohydrolase (EC 3.1.3.25), encoded by Snov_2708 or Snov_3066 or Snov_3995 or MetaCyc_GCS4_431_MONOMER or MetaCyc_GCS4_3100_MONOMER or MetaCyc_GCS4_4044_MONOMER.
- H2O + 1D-myo-inositol 1-phosphate(2-) <-> myo-inositol + phosphate in the intracellular. 1D-myo-Inositol 1-phosphate phosphohydrolase (EC 3.1.3.25), encoded by Snov_2708 or Snov_3066 or Snov_3995 or MetaCyc_GCS4_3100_MONOMER or MetaCyc_GCS4_4044_MONOMER.
- beta-D-glucose 6-phosphate(2-) <-> 1D-myo-inositol 3-phosphate(2-) in the intracellular. 1D-myo-inositol-3-phosphate lyase (isomerizing) (EC 5.5.1.4), no gene assigned.
- CoA + 3-oxopropanoate + NAD(+) <-> NADH(2-) + CO(2) + acetyl-CoA(4-) in the intracellular. 3-Oxopropanoate:NAD+ oxidoreductase (decarboxylating, CoA-acetylating) (EC 1.2.1.-, 1.2.1.18, 1.2.1.27), encoded by Snov_3467 or MetaCyc_GCS4_3509_MONOMER.
- CO(2) + acetyl-CoA(4-) + NADPH <-> CoA + 3-oxopropanoate + NADP(+) in the intracellular. 3-Oxopropanoate:NADP+ oxidoreductase (decarboxylating, CoA-acetylating) (EC 1.2.1.-, 1.2.1.18), encoded by Snov_3467.

Genes: Snov_1812, MetaCyc_GCS4_1835_MONOMER, Snov_3467, MetaCyc_GCS4_3509_MONOMER, Snov_2708, Snov_3066, Snov_3995, MetaCyc_GCS4_431_MONOMER, MetaCyc_GCS4_3100_MONOMER, MetaCyc_GCS4_4044_MONOMER